mevalonate pathway III (archaea) in an organism or community that the file does not name
Subsystem of SGB_010 (petemeng/metagenomics-best-practices), a genome-scale metabolic model of an organism or community that the file does not name. It holds 25 reactions and 5 genes.

reaction | equation | compartment | EC | gene rule | PMID
rxn00598_c0: Succinyl-CoA:acetyl-CoA C-acyltransferase | CoA + 3-Oxoadipyl-CoA -> Acetyl-CoA + Succinyl-CoA | cytosol | 2.3.1.16, 2.3.1.9 | SGB_010__k141_19177_167 | -
rxn00178_c0: Acetyl-CoA:acetyl-CoA C-acetyltransferase | 2 Acetyl-CoA <-> CoA + Acetoacetyl-CoA | cytosol | 2.3.1.9 | SGB_010__k141_19177_167 | -
rxn01454_c0: acetyl-CoA:acetoacetyl-CoA C-acetyltransferase (thioester-hydrolysing, carboxymethyl-forming) | H2O + Acetyl-CoA + Acetoacetyl-CoA -> H+ + CoA + HMG-CoA | cytosol | 2.3.3.10 | SGB_010__k141_19177_171 | -
rxn01501_c0: (R)-Mevalonate:NADP+ oxidoreductase (CoA acylating) | 2 H+ + 2 NADPH + HMG-CoA -> 2 NADP + CoA + Mevalonic acid | cytosol | 1.1.1.34 | SGB_010__k141_4887_115 | -
rxn00676_c0: acetyl-CoA:propanoyl-CoA 2-C-acetyltransferase | Acetyl-CoA + Propionyl-CoA <-> CoA + 2-Methylacetoacetyl-CoA | cytosol | 2.3.1.16, 2.3.1.9 | SGB_010__k141_19177_167 | -
rxn00874_c0: butanoyl-CoA:acetyl-CoA C-butanoyltransferase | Acetyl-CoA + Butyryl-CoA <-> CoA + 3-Oxohexanoyl-CoA | cytosol | 2.3.1.9 | SGB_010__k141_19177_167 | -
rxn02680_c0: Octanoyl-CoA:acetyl-CoA C-acyltransferase | Acetyl-CoA + Octanoyl-CoA <-> CoA + 3-Oxodecanoyl-CoA | cytosol | 2.3.1.16, 2.3.1.9 | SGB_010__k141_19177_167 | -
rxn02804_c0: myristoyl-CoA:acetylCoA C-myristoyltransferase | Acetyl-CoA + Myristoyl-CoA <-> CoA + 3-Oxopalmitoyl-CoA | cytosol | 2.3.1.16, 2.3.1.9 | SGB_010__k141_19177_167 | -
rxn03243_c0: Decanoyl-CoA:acetyl-CoA C-acyltransferase | Acetyl-CoA + Decanoyl-CoA <-> CoA + 3-Oxododecanoyl-CoA | cytosol | 2.3.1.16, 2.3.1.9 | SGB_010__k141_19177_167 | -
rxn03248_c0: Hexanoyl-CoA:acetyl-CoA C-acyltransferase | Acetyl-CoA + Hexanoyl-CoA <-> CoA + 3-Oxooctanoyl-CoA | cytosol | 2.3.1.16, 2.3.1.9 | SGB_010__k141_19177_167 | -
rxn03796_c0: rxn03796 | CoA + Benzoyl acetyl-CoA <-> H+ + Acetyl-CoA + Benzoyl-CoA | cytosol | 2.3.1.16, 2.3.1.9 | SGB_010__k141_19177_167 | -
rxn05831_c0: Acyl-CoA:acetyl-CoA C-acyltransferase | Acetyl-CoA + Acyl-CoA <-> CoA + 3-Oxoacyl-CoA | cytosol | 2.3.1.16, 2.3.1.9 | SGB_010__k141_19177_167 | -
rxn06510_c0: Lauroyl-CoA:acetyl-CoA C-acyltransferase | Acetyl-CoA + Lauroyl-CoA <-> CoA + 3-Oxotetradecanoyl-CoA | cytosol | 2.3.1.16, 2.3.1.9 | SGB_010__k141_19177_167 | -
rxn07681_c0: rxn07681 | Acetyl-CoA + OPC6-CoA <-> CoA + 3-Oxo-OPC8-CoA | cytosol | 2.3.1.16, 2.3.1.9 | SGB_010__k141_19177_167 | -
rxn07685_c0: rxn07685 | Acetyl-CoA + OPC4-CoA <-> CoA + 3-Oxo-OPC6-CoA | cytosol | 2.3.1.16, 2.3.1.9 | SGB_010__k141_19177_167 | -
rxn07689_c0: rxn07689 | Acetyl-CoA + (+)-7-Isojasmonic acid CoA <-> CoA + 3-Oxo-OPC4-CoA | cytosol | 2.3.1.16, 2.3.1.9 | SGB_010__k141_19177_167 | -
rxn07727_c0: rxn07727 | Acetyl-CoA + (4Z,7Z,10Z,13Z,16Z,19Z)-Docosahexaenoyl-CoA <-> CoA + (6Z,9Z,12Z,15Z,18Z,21Z)-3-Oxotetracosahexa-6,9,12,15,18,21-enoyl-CoA | cytosol | 2.3.1.16, 2.3.1.9 | SGB_010__k141_19177_167 | -
rxn07743_c0: rxn07743 | Acetyl-CoA + (4Z,7Z,10Z,13Z,16Z)-Docosapentaenoyl-CoA <-> CoA + (6Z,9Z,12Z,15Z,18Z)-3-Oxotetracosapenta-6,9,12,15,18-enoyl-CoA | cytosol | 2.3.1.16, 2.3.1.9 | SGB_010__k141_19177_167 | -
rxn07880_c0: 7-methyl-3-oxo-6-octenoyl-CoA:acetyl-CoA C-acyltransferase | CoA + 7-Methyl-3-oxo-6-octenoyl-CoA <-> Acetyl-CoA + 5-Methylhex-4-enoyl-CoA | cytosol | 2.3.1.16, 2.3.1.9 | SGB_010__k141_19177_167 | -
rxn07884_c0: 3-methylcrotonyl-CoA:acetyl-CoA C-acyltransferase | CoA + 5-Methyl-3-oxo-4-hexenoyl-CoA <-> H+ + Acetyl-CoA + Dimethylacryloyl-CoA | cytosol | 2.3.1.16, 2.3.1.9 | SGB_010__k141_19177_167 | -
rxn03288_c0: acetyl-CoA C-acyltransferase, putative / 3-ketoacyl-CoA thiolase, putative | CoA + 3alpha,7alpha-Dihydroxy-5beta-24-oxocholestanoyl-CoA -> Propionyl-CoA + Chenodeoxyglycocholoyl-CoA | cytosol | 2.3.1.16, 2.3.1.9 | SGB_010__k141_19177_167 | -
rxn08767_c0: 3-ketoacyl-CoA thiolase | CoA + 3-Oxostearoyl-CoA -> H+ + Acetyl-CoA + Palmitoyl-CoA | cytosol | 2.3.1.16, 2.3.1.9 | SGB_010__k141_19177_167 | -
rxn13773_c0: Isopentenyl phosphate isomerase | Isopentenyl phosphate <-> DMAP | cytosol | 5.3.3.2 | SGB_010__k141_3973_43 | -
rxn20839_c0: isopentenyl phosphate kinase | H+ + ATP + Isopentenyl phosphate <-> ADP + Isopentenyldiphosphate | cytosol | 2.7.4.26 | SGB_010__k141_53511_29 | -
rxn00830_c0: Isopentenyl-diphosphate delta3-delta2-isomerase | Isopentenyldiphosphate <-> DMAPP | cytosol | 5.3.3.2 | SGB_010__k141_3973_43 | -

Genes: SGB_010__k141_19177_167, SGB_010__k141_3973_43, SGB_010__k141_19177_171, SGB_010__k141_4887_115, SGB_010__k141_53511_29